Path2Models BMID000000142605: Aminoacyl-tRNA biosynthesis
Organism: Helicobacter pylori Shi417
23 reactions and 26 genes.
The model assigns no subsystems; reactions are grouped by the KEGG pathway of their KEGG reaction, so a group may be only a fragment of its pathway. Arrows are two-way because the pipeline did not curate directions.

1. selenophosphate:L-seryl-tRNASec selenium transferase (MNXR55909_i), EC 2.9.1.1
   H(+) + phosphate + L-selenocysteinyl-tRNA(Sec) ⇌ selenophosphate + L-seryl-tRNA(Sec)  (intracellular)
   Genes: HPSH417_07385
   KEGG R08219

2. L-serine:tRNASec ligase (AMP-forming) (MNXR60695_i), EC 6.1.1.11
   H(+) + ATP + L-serine + tRNA(Sec) ⇌ diphosphate(3-) + AMP + L-seryl-tRNA(Sec)  (intracellular)
   Genes: HPSH417_07220
   KEGG R08218

3. L-glutamate:tRNA(Glu) ligase (AMP-forming) (MNXR48752_i), EC 6.1.1.17, 6.1.1.24
   ATP + L-glutamate + tRNA(Glu) ⇌ diphosphate(3-) + AMP + L-glutamyl-tRNA(Glu)  (intracellular)
   Genes: HPSH417_02270 or HPSH417_03110
   KEGG R05578

4. Glu-tRNA(Gln):L-glutamine amido-ligase(ADP-forming) (MNXR59559_i), EC 6.3.5.7
   H2O + ATP + L-glutamine zwitterion + L-glutamyl-tRNA(Glu) ⇌ 2 H(+) + ADP + L-glutamate + Gln-tRNA(Gln) + phosphate  (intracellular)
   Genes: HPSH417_03185 or HPSH417_04020 or HPSH417_04745
   KEGG R03905

5. Asp-tRNA(Asn):L-glutamine amido-ligase (ADP-forming) (MNXR36000_i), EC 6.3.5.6
   H2O + ATP + L-glutamine zwitterion + L-aspartyl-tRNA(Asn) ⇌ 2 H(+) + ADP + L-glutamate + Asn-tRNA(Asn) + phosphate  (intracellular)
   Genes: HPSH417_03185 or HPSH417_04020 or HPSH417_04745
   KEGG R04212

6. L-Isoleucine:tRNA(Ile) ligase (AMP-forming) (MNXR48610_i), EC 6.1.1.5
   H(+) + diphosphate(3-) + AMP + L-isoleucyl-tRNA(Ile) ⇌ L-isoleucine zwitterion + ATP + tRNA(Ile)  (intracellular)
   Genes: HPSH417_06905
   KEGG R03656

7. L-Histidine:tRNA(His) ligase (AMP-forming) (MNXR48609_i), EC 6.1.1.21
   H(+) + diphosphate(3-) + AMP + L-histidyl-tRNA(His) ⇌ L-histidine zwitterion + ATP + tRNA(His)  (intracellular)
   Genes: HPSH417_05840
   KEGG R03655

8. L-Phenylalanine:tRNA(Ala) ligase (AMP-forming) (MNXR48614_i), EC 6.1.1.20
   H(+) + diphosphate(3-) + AMP + L-phenylalanyl-tRNA(Phe) ⇌ ATP + tRNA(Phe) + L-phenylalanine  (intracellular)
   Genes: HPSH417_04945 or HPSH417_04950
   KEGG R03660

9. L-Arginine:tRNA(Arg) ligase (AMP-forming) (MNXR48603_i), EC 6.1.1.19
   2 H(+) + diphosphate(3-) + AMP + Arg-tRNA(Arg) ⇌ ATP + L-argininium(1+) + tRNA(Arg)  (intracellular)
   Genes: HPSH417_01595
   KEGG R03646

10. L-Cysteine:tRNA(Cys) ligase (AMP-forming) (MNXR55176_i), EC 6.1.1.16
   H(+) + ATP + L-cysteine zwitterion + tRNA(Cys) ⇌ diphosphate(3-) + AMP + L-cysteinyl-tRNA(Cys)  (intracellular)
   Genes: HPSH417_04315
   KEGG R03650

11. glycine:tRNA(Gly) ligase (AMP-forming) (MNXR48608_i), EC 6.1.1.14
   H(+) + diphosphate(3-) + AMP + glycyl-tRNA(Gly) ⇌ glycine + ATP + tRNA(Gly)  (intracellular)
   Genes: HPSH417_04680 or HPSH417_04730
   KEGG R03654

12. L-Aspartate:tRNA(Asp) ligase (AMP-forming) (MNXR55086_i), EC 6.1.1.12, 6.1.1.23
   ATP + L-aspartate(1-) + tRNA(Asp) ⇌ diphosphate(3-) + AMP + L-aspartyl-tRNA(Asn)  (intracellular)
   Genes: HPSH417_02970
   KEGG R05577

13. L-Serine:tRNA(Ser) ligase (AMP-forming) (MNXR48615_i), EC 6.1.1.11
   H(+) + diphosphate(3-) + AMP + L-seryl-tRNA(Ser) ⇌ ATP + L-serine + tRNA(Ser)  (intracellular)
   Genes: HPSH417_07220
   KEGG R03662

14. L-Methionine:tRNAMet ligase (AMP-forming) (MNXR48613_i), EC 6.1.1.10
   H(+) + diphosphate(3-) + AMP + Met-tRNA(Met) ⇌ ATP + L-methionine zwitterion + tRNA(Met)  (intracellular)
   Genes: HPSH417_04890
   KEGG R03659

15. L-Valine:tRNAVal ligase (AMP-forming) (MNXR50045_i), EC 6.1.1.9
   H(+) + diphosphate(3-) + AMP + L-valyl-tRNA(Val) ⇌ L-valine zwitterion + ATP + tRNA(Val)  (intracellular)
   Genes: HPSH417_05465
   KEGG R03665

16. L-Alanine:tRNA(Ala) ligase (AMP-forming) (MNXR39686_i), EC 6.1.1.7
   H(+) + diphosphate(3-) + AMP + Ala-tRNA(Ala) ⇌ ATP + L-alanine zwitterion + tRNA(Ala)  (intracellular)
   Genes: HPSH417_06090
   KEGG R03038

17. L-Lysine:tRNALys ligase (AMP-forming) (MNXR55679_i), EC 6.1.1.6
   H(+) + ATP + L-lysinium(1+) + MNXM95609 ⇌ diphosphate(3-) + AMP + L-lysyl-tRNA(Lys)  (intracellular)
   Genes: HPSH417_00900
   KEGG R03658

18. L-Leucine:tRNA(Leu) ligase (AMP-forming) (MNXR48611_i), EC 6.1.1.4
   H(+) + diphosphate(3-) + AMP + Leu-tRNA(Leu) ⇌ L-leucine zwitterion + ATP + tRNA(Leu)  (intracellular)
   Genes: HPSH417_07835
   KEGG R03657

19. L-Threonine:tRNA(Thr) ligase (AMP-forming) (MNXR48616_i), EC 6.1.1.3
   H(+) + diphosphate(3-) + AMP + L-threonyl-tRNA(Thr) ⇌ L-threonine zwitterion + ATP + tRNA(Thr)  (intracellular)
   Genes: HPSH417_00590
   KEGG R03663

20. L-Tryptophan -tRNA(Trp) ligase (AMP-forming) (MNXR48617_i), EC 6.1.1.2
   H(+) + diphosphate(3-) + AMP + L-tryptophyl-tRNA(Trp) ⇌ ATP + tRNA(Trp) + L-tryptophan zwitterion  (intracellular)
   Genes: HPSH417_06155
   KEGG R03664

21. L-Tyrosine:tRNA(Tyr) ligase (AMP-forming) (MNXR39679_i), EC 6.1.1.1
   H(+) + diphosphate(3-) + AMP + L-tyrosyl-tRNA(Tyr) ⇌ ATP + L-tyrosine zwitterion + tRNA(Tyr)  (intracellular)
   Genes: HPSH417_03750
   KEGG R02918

22. L-proline:tRNA(Pro) ligase (AMP-forming) (MNXR39691_i), EC 6.1.1.15
   H(+) + diphosphate(3-) + AMP + L-prolyl-tRNA(Pro) ⇌ L-proline + ATP + tRNA(Pro)  (intracellular)
   Genes: HPSH417_01200
   KEGG R03661

23. 10-Formyltetrahydrofolate:L-methionyl-tRNA N-formyltransferase (MNXR55425_i), EC 2.1.2.9
   (6S)-5,6,7,8-tetrahydrofolate + N-formylmethionyl-tRNA(fMet) ⇌ 10-formyltetrahydrofolate(2-) + Met-tRNA(Met)  (intracellular)
   Genes: HPSH417_05415
   KEGG R03940